One subsystem of AGORA2 Enterococcus faecium E1731, a genome-scale metabolic model of Enterococcus faecium E1731, version 2.01: 4 reactions and 4 genes.

1. Dimethylallyltranstransferase, EC 2.5.1.1
   Dimethylallyl diphosphate + Isopentenyl diphosphate -> Geranyl diphosphate + Diphosphate  (cytosol)
   Genes: unknown genes and OK3_RS08155
   Rhea 22411; KEGG R01658; MetaNetX MNXR97512

2. Geranyltranstransferase, EC 2.5.1.10
   Geranyl diphosphate + Isopentenyl diphosphate -> Farnesyl diphosphate + Diphosphate  (cytosol)
   Genes: OK3_RS08155 and unknown genes
   Rhea 19364; KEGG R02003; MetaNetX MNXR99634

3. Farnesyltranstransferase, EC 2.5.1.29
   Farnesyl diphosphate + Isopentenyl diphosphate -> 2-trans,6-trans,10-trans-geranylgeranyl diphosphate(3-) + Diphosphate  (cytosol)
   Genes: OK3_RS20230 or OK3_RS20235
   MetaNetX MNXR55435

4. Farnesyltranstransferase (Trans, Trans, Cis-Geranylgeranyl Diphosphate-Generating), EC 2.5.1.-
   Farnesyl diphosphate + Isopentenyl diphosphate -> Diphosphate + trans,trans,cis-Geranylgeranyl diphosphate  (cytosol)
   Genes: OK3_RS12465
   MetaNetX MNXR99666

Genes: OK3_RS08155, OK3_RS20230, OK3_RS20235, OK3_RS12465

Subsystem: Cholesterol metabolism